One subsystem of Clostridium bolteae ATCC BAA-613 (cgj-tang/MAMBO_MCMC_run), a genome-scale metabolic model of Enterocloster bolteae: 5 reactions and 5 genes.
The model file names no subsystems; reactions are grouped by the subsystem or pathway that their identifiers have in BiGG, VMH, KEGG or MetaCyc, so a group may be only a fragment of its pathway.

1. allantoinase, EC 3.5.2.5
   Allantoin + H2O → allantoate + H+  (cytosol)
   Genes: 0000000.0.peg.4002 [g174] and 0000000.0.peg.4004 [g175]

2. allophanate hydrolase, EC 3.5.1.54
   Allophanate + H2O + 3 H+ → 2 CO2 + 2 Ammonium  (cytosol)
   Genes: 0000000.0.peg.2351 [g178]

3. carbamate hydro-lyase, EC 4.2.1.104
   Carbamate + 2 H+ ⇌ CO2 + Ammonium  (cytosol)

4. carboxylic acid dissociation, EC 4.2.1.1
   CO2 + H2O ⇌ H+ + Bicarbonate  (cytosol)

5. Nitrite reductase (NADP), EC 1.7.1.4
   5 H+ + 3 NADPH + Nitrite → 2 H2O + 3 NADP+ + Ammonium  (cytosol)
   Genes: 0000000.0.peg.2205 [g910] and 0000000.0.peg.2206 [g911]

Genes: 0000000.0.peg.4002, 0000000.0.peg.4004, 0000000.0.peg.2351, 0000000.0.peg.2205, 0000000.0.peg.2206

Subsystem: Nitrogen metabolism